GFM_TBepimetabat3256_SEED_model (celawson87/reverseEcology), a genome-scale metabolic model of an organism or community that the file does not name: subsystems with one or two reactions
The model file names no subsystems; reactions are grouped by the subsystem or pathway that their identifiers have in BiGG, VMH, KEGG or MetaCyc, so a group may be only a fragment of its pathway.

- ATP + D-Lyxulose ⇌ D-Xylulose5-phosphate + ADP in the cytosol_0. ATP:D-xylulose 5-phosphotransferase (EC 2.7.1.17), encoded by kb|g.236059.CDS.722.
- H2O + UDP-glucose + 2 NAD ⇌ 3 H+ + 2 NADH + UDPglucuronate in the cytosol_0. UDPglucose:NAD+ oxidoreductase (EC 1.1.1.22), encoded by kb|g.236059.CDS.312.
Subsystem: Pentose and glucuronate interconversions

- H+ + Crotonyl-CoA + NADH → NAD + Butyryl-CoA in the cytosol_0. Butanoyl-CoA:(acceptor) 2,3-oxidoreductase (EC 1.3.99.2), encoded by kb|g.236059.CDS.485 or (kb|g.236059.CDS.1329 or kb|g.236059.CDS.1323 or kb|g.236059.CDS.500 or kb|g.236059.CDS.219 or kb|g.236059.CDS.202 or kb|g.236059.CDS.1169 or kb|g.236059.CDS.1328 or kb|g.236059.CDS.203 or kb|g.236059.CDS.1474 or kb|g.236059.CDS.53 or kb|g.236059.CDS.239).
- 2-Oxo-6-aminocaproate → delta1-Piperideine-2-carboxylate + H+ + H2O in the cytosol_0. 6-Amino-2-oxohexanoate cyclation, encoded by unknown gene.
Subsystem: Lysine degradation

- Inositol 3-phosphate + H2O → L-Inositol + H+ + Phosphate in the cytosol_0. 1D-myo-Inositol 3-phosphate phosphahydrolase (EC 3.1.3.25), encoded by kb|g.236059.CDS.1256.
- NADP + dTDP-rhamnose ⇌ dTDP-4-oxo-L-rhamnose + H+ + NADPH in the cytosol_0. dTDP-6-deoxy-L-mannose:NADP+ 4-oxidoreductase (EC 1.1.1.133), encoded by kb|g.236059.CDS.311.
Subsystem: Streptomycin biosynthesis

- L-Lactaldehyde + NADP ⇌ H+ + 2-Oxopropanal + NADPH in the cytosol_0. (S)-Lactaldehyde:NADP+ oxidoreductase (EC 1.2.1.49), encoded by kb|g.236059.CDS.904.
- L-Lactate + 2 Cytochrome c3+ ⇌ 2 H+ + Pyruvate + 2 Cytochrome c2+ in the cytosol_0. (S)-Lactate:ferricytochrome-c 2-oxidoreductase (EC 1.1.2.3), encoded by kb|g.236059.CDS.205 or kb|g.236059.CDS.426.
Subsystem: Pyruvate metabolism

- H2O + Glycerophosphoethanolamine → Aminoethanol + Glycerol-3-phosphate in the cytosol_0. sn-Glycero-3-phosphoethanolamine glycerophosphohydrolase (EC 3.1.4.2), encoded by kb|g.236059.CDS.1048 or kb|g.236059.CDS.1604.
- Glycerophosphocholine + H2O → Glycerol-3-phosphate + Choline in the cytosol_0. sn-Glycero-3-phosphocholine glycerophosphohydrolase (EC 3.1.4.2), encoded by kb|g.236059.CDS.1048 or kb|g.236059.CDS.1604.
Subsystem: Glycerophospholipid metabolism

- D-fructose-1,6-bisphosphate ⇌ Glyceraldehyde3-phosphate + Glycerone-phosphate in the cytosol_0. D-Fructose-1,6-bisphosphate D-glyceraldehyde-3-phosphate-lyase (EC 4.1.2.13), encoded by kb|g.236059.CDS.466.
Subsystem: Methane metabolism

- UDP-MurNAc + ATP + L-Alanine → UDP-N-acetylmuramoyl-L-alanine + H+ + Phosphate + ADP in the cytosol_0. UDP-N-acetylmuramate:L-alanine ligase (ADP-forming) (EC 6.3.2.8), encoded by kb|g.236059.CDS.1490.
- UDP-N-acetylmuramoyl-L-alanine + D-Glutamate + ATP → H+ + Phosphate + UDP-N-acetylmuramoyl-L-alanyl-D-glutamate + ADP in the cytosol_0. UDP-N-acetylmuramoyl-L-alanine:D-glutamate ligase(ADP-forming) (EC 6.3.2.9), encoded by kb|g.236059.CDS.1352.
Subsystem: D-Glutamine and D-glutamate metabolism

- H2O + GTP → H+ + 7,8-Dihydroneopterin 3'-triphosphate + Formate in the cytosol_0. GTP 7,8-8,9-dihydrolase (EC 3.5.4.16), encoded by kb|g.236059.CDS.286.
Subsystem: superpathway of chorismate metabolism

- L-Alanine ⇌ D-Alanine in the cytosol_0. L-Alanine racemase (EC 5.1.1.1), encoded by kb|g.236059.CDS.1361.
Subsystem: D-Alanine metabolism

- H2O + Inositol 4-phosphate → L-Inositol + H+ + Phosphate in the cytosol_0. myo-Inositol 4-phosphate phosphahydrolase (EC 3.1.3.25), encoded by kb|g.236059.CDS.1256.
- Inositol 1-phosphate + H2O → L-Inositol + H+ + Phosphate in the cytosol_0. myo-Inositol 1-phosphate phosphahydrolase (EC 3.1.3.25), encoded by kb|g.236059.CDS.1256.
Subsystem: Inositol phosphate metabolism

- H2O + CELB → 2 D-Glucose in the cytosol_0. 1,4-beta-D-Glucan glucohydrolase (EC 3.2.1.21), encoded by kb|g.236059.CDS.1635 or kb|g.236059.CDS.888.
- H2O + CELB → 2 beta-D-Glucose in the cytosol_0. beta-D-Glucoside glucohydrolase (EC 3.2.1.21), encoded by kb|g.236059.CDS.1635 or kb|g.236059.CDS.888.
Subsystem: Starch and sucrose metabolism

- Taurine + 2-Oxoglutarate + O2 → Succinate + CO2 + Aminoacetaldehyde + Sulfite in the cytosol_0. Taurine, 2-oxoglutarate:O2 oxidoreductase (sulfite-forming) (EC 1.14.11.17), encoded by kb|g.236059.CDS.1301.
Subsystem: Taurine and hypotaurine metabolism

- H+ + ATP + Acetoacetate + CoA → AMP + PPi + Acetoacetyl-CoA in the cytosol_0. Acetoacetate:CoA ligase (AMP-forming) (EC 6.2.1.16), encoded by kb|g.236059.CDS.1304 or (kb|g.236059.CDS.1304 and unknown gene).
Subsystem: Butanoate metabolism

- H2O + Cys-Gly ⇌ L-Cysteine + Glycine in the cytosol_0. membrane alanyl aminopeptidase (EC 3.4.13.3), encoded by (kb|g.236059.CDS.1600 or kb|g.236059.CDS.369) or kb|g.236059.CDS.1716 or kb|g.236059.CDS.898.
Subsystem: Glutathione metabolism

- H+ + NADH + (2E)-Hexenoyl-CoA → NAD + Hexanoyl-CoA in the cytosol_0. acyl-CoA dehydrogenase (hexanoyl-CoA) (EC 1.3.99.3), encoded by kb|g.236059.CDS.485.
Subsystem: pyruvate fermentation to hexanol (engineered)

- Malyl-CoA ⇌ Glyoxalate + Acetyl-CoA in the cytosol_0. (3S)-3-Carboxy-3-hydroxypropanoyl-CoA glyoxylate-lyase (EC 4.1.3.24), encoded by kb|g.236059.CDS.505.
- H2O + 2-Phosphoglycolate → H+ + Phosphate + Glycolate in the cytosol_0. 2-Phosphoglycolate phosphohydrolase (EC 3.1.3.18), encoded by kb|g.236059.CDS.1423.
Subsystem: Glyoxylate and dicarboxylate metabolism

- Glycerol-3-phosphate + strcoa → 1-octadecanoyl-sn-glycerol 3-phosphate + CoA in the cytosol_0. stearoyl-glycerol-3-phosphate O-acyltransferase (EC 2.3.1.15), encoded by unknown gene and kb|g.236059.CDS.1421.
Subsystem: superpathway of phospholipid biosynthesis I (bacteria)

- Glyceraldehyde3-phosphate + D-fructose-6-phosphate ⇌ D-Erythrose4-phosphate + D-Xylulose5-phosphate in the cytosol_0. D-Fructose 6-phosphate:D-glyceraldehyde-3-phosphate glycolaldehyde (EC 2.2.1.1), encoded by kb|g.236059.CDS.1442.
- Sedoheptulose 1,7-bisphosphate ⇌ D-Erythrose4-phosphate + Glycerone-phosphate in the cytosol_0. Sedoheptulose 1,7-bisphosphate D-glyceraldehyde-3-phosphate-lyase (EC 4.1.2.13), encoded by kb|g.236059.CDS.466.
Subsystem: Carbon fixation in photosynthetic organisms

- H+ + L-Tyrosine → Tyramine + CO2 in the cytosol_0. L-Tyrosine carboxy-lyase (EC 4.1.1.28), encoded by kb|g.236059.CDS.740.
Subsystem: Tyrosine metabolism

- 3-phosphoadenylylsulfate + trdrd → trdox + Adenosine 3-5-bisphosphate + Sulfite in the cytosol_0. adenosine 3',5'-bisphosphate,sulfite:oxidized-thioredoxin oxidoreductase (EC 1.8.4.8), encoded by kb|g.236059.CDS.653 and kb|g.236059.CDS.653.
Subsystem: Sulfur metabolism

- 4 H+ [extracellular_0] + Phosphate [cytosol_0] + ADP [cytosol_0] ⇌ ATP [cytosol_0] + 3 H+ [cytosol_0] + H2O [cytosol_0]. ATP synthase (four protons for one ATP) (EC 3.6.3.14), encoded by unknown genes and kb|g.236059.CDS.90 and kb|g.236059.CDS.91 and kb|g.236059.CDS.92 and unknown genes.
Subsystem: ATP biosynthesis

- L-Tryptophan + H+ → Tryptamine + CO2 in the cytosol_0. L-Tryptophan decarboxy-lyase (EC 4.1.1.28), encoded by kb|g.236059.CDS.740.
Subsystem: Tryptophan metabolism

- ocdca + H+ + ATP + CoA → AMP + PPi + strcoa in the cytosol_0. fatty-acid--CoA ligase (octadecanoate) (EC 6.2.1.3), encoded by kb|g.236059.CDS.1304.
- H+ + ATP + Myristic acid + CoA → Myristoyl-CoA + AMP + PPi in the cytosol_0. fatty-acid--CoA ligase (tetradecanoate) (EC 6.2.1.3), encoded by kb|g.236059.CDS.1304.
Subsystem: long-chain fatty acid activation

- H+ + Ubiquinone-8 + NADH → Ubiquinol-8 + NAD in the cytosol_0. NADH dehydrogenase (ubiquinone-8 ) (EC 1.6.5.3), encoded by kb|g.236059.CDS.1230.
- Succinate + Ubiquinone-8 ⇌ Ubiquinol-8 + Fumarate in the cytosol_0. succinate dehydrogenase (irreversible) (EC 1.3.99.1), encoded by (kb|g.236059.CDS.959 and kb|g.236059.CDS.958) or kb|g.236059.CDS.958.
Subsystem: aerobic respiration I (cytochrome c)

- Ubiquinone-8 + S-Dihydroorotate → Ubiquinol-8 + Orotate in the cytosol_0. dihydoorotic acid dehydrogenase (quinone8) (EC 1.3.3.1), encoded by unknown gene and kb|g.236059.CDS.667.
Subsystem: superpathway of histidine, purine, and pyrimidine biosynthesis

- H2O + Acetoacetyl-CoA + Acetyl-CoA → H+ + CoA + HMG-CoA in the cytosol_0. (S)-3-Hydroxy-3-methylglutaryl-CoA acetoacetyl-CoA-lyase (EC 2.3.3.10), encoded by kb|g.236059.CDS.209.
Subsystem: Synthesis and degradation of ketone bodies

- (S)-3-Hydroxybutyryl-CoA + NADP ⇌ H+ + Acetoacetyl-CoA + NADPH in the cytosol_0. (S)-3-Hydroxybutanoyl-CoA:NADP+ oxidoreductase (EC 1.1.1.157), encoded by kb|g.236059.CDS.338.
- 3-oxoadipate-enol-lactone + H2O → 3-Oxoadipate + H+ in the cytosol_0. 4-Carboxymethylbut-3-en-4-olide enol-lactonohydrolase (EC 3.1.1.24), encoded by kb|g.236059.CDS.1422.
Subsystem: Benzoate degradation

- S-Adenosyl-L-methionine + 8-Amino-7-oxononanoate ⇌ S-Adenosyl-4-methylthio-2-oxobutanoate + 7-8-Diaminononanoate in the cytosol_0. S-Adenosyl-L-methionine:8-amino-7-oxononanoate aminotransferase (EC 2.6.1.62), encoded by kb|g.236059.CDS.346.
Subsystem: Biotin metabolism

- Choline sulfate + H2O → H+ + Sulfate + Choline in the cytosol_0. Choline sulfate sulfohydrolase (EC 3.1.6.6), encoded by kb|g.236059.CDS.1520.
Subsystem: choline-O-sulfate degradation

- Isopentenyldiphosphate + Farnesyldiphosphate → PPi + trans,trans,cis-Geranylgeranyl diphosphate in the cytosol_0. Farnesyl diphosphate:Isopentenyl diphosphate farnesyl transferase (EC 2.5.1.-), encoded by kb|g.236059.CDS.140.
Subsystem: rubber biosynthesis

- FADH2 + Fumarate → Succinate + FAD in the cytosol_0. Succinate:(acceptor) oxidoreductase (EC 1.3.99.1), encoded by kb|g.236059.CDS.959 and unknown gene and kb|g.236059.CDS.958.
Subsystem: Carbon fixation pathways in prokaryotes

- H2O + PPi → 2 H+ + 2 Phosphate in the cytosol_0. Pyrophosphate phosphohydrolase (EC 3.6.1.1), encoded by kb|g.236059.CDS.1675.
Subsystem: (aminomethyl)phosphonate degradation

- 2 H+ + Carbamate ⇌ NH3 + CO2 in the cytosol_0. carbamate hydro-lyase (EC 4.2.1.104), encoded by unknown gene.
Subsystem: Nitrogen metabolism

- L-2-Amino-acetoacetate + H+ → Aminoacetone + CO2 in the cytosol_0. L-2-amino-3-oxobutanoate decarboxylation (spontaneous), encoded by unknown gene.
Subsystem: aminopropanol phosphate biosynthesis II

- 2-Aminoadipate 6-semialdehyde → delta1-Piperideine-6-L-carboxylate + H+ + H2O in the cytosol_0. 2-Aminoadipate 6-semialdehyde (EC 1.4.1.18), encoded by unknown gene.
Subsystem: Tropane, piperidine and pyridine alkaloid biosynthesis